bin_101 (msysbio/microbetag): Lipids
Organism: an organism or community that the file does not name
4 reactions and 3 genes.
The model file names no subsystems; reactions are grouped by the subsystem or pathway that their identifiers have in BiGG, VMH, KEGG or MetaCyc, so a group may be only a fragment of its pathway.

1. Acyl CoA dehydrogenase  2 methylbutnoyl CoA, EC 1.3.99.2
   2 2-Methylbutanoyl-CoA + O2 → 2 Trans-2-Methylbut-2-enoyl-CoA + 2 H2O  (cytosol)

2. Enoyl CoA hydratase  bacterial, EC 4.2.1.17
   2-Methylprop-2-enoyl-CoA + H2O + H+ ⇌ S 3 Hydroxyisobutyryl CoA C25H38N7O18P3S  (cytosol)

3. 3 hydroxyacyl CoA dehydrogenase
   3-Hydroxy-2-methylpropanoate + Nicotinamide adenine dinucleotide → H+ + S Methylmalonate semialdehyde + Nicotinamide adenine dinucleotide - reduced  (cytosol)

4. B-ketoacyl synthetase (n-C14:0), EC 2.3.1.41
   Acetyl-CoA + 17 H+ + 6 Malonyl CoA + 12 Nicotinamide adenine dinucleotide phosphate - reduced → 6 CO2 + 7 Coenzyme A + 5 H2O + 12 Nicotinamide adenine dinucleotide phosphate + Tetradecanoate (n-C14:0)  (cytosol)
   Genes: (c_000000013375_13 and c_000000020401_16) or (c_000000013109_21 and c_000000013375_13 and c_000000020401_16)

Genes: c_000000013375_13, c_000000020401_16, c_000000013109_21